Folate metabolism in Streptococcus pneumoniae 670 6B
Subsystem of AGORA2 Streptococcus pneumoniae 670 6B, a genome-scale metabolic model of Streptococcus pneumoniae 670 6B, version 2.01. It holds 23 reactions and 17 genes.

reaction | equation | compartment | EC | gene rule | PMID
ADCS: 4-amino-4-deoxychorismate synthase | chorismate + L-glutamine => 4-amino-4-deoxychorismate + L-glutamate | cytosol | 2.6.1.85 | 189423.5.2003_21.peg or 189423.5.773_22.peg | -
ADCL: 4-aminobenzoate synthase | 4-amino-4-deoxychorismate => 4-Aminobenzoate + proton + Pyruvate | cytosol | 4.1.3.38 | 189423.5.773_22.peg | -
DHPS: dihydropteroate synthase | 2-Amino-4-hydroxy-6-hydroxymethyl-7,8-dihydropteridine + 4-Aminobenzoate => Dihydropteroate + Water | cytosol | 2.5.1.15 | SP670_RS01830 | -
DHFS: dihydrofolate synthase | ATP + Dihydropteroate + L-glutamate => ADP + 7,8-Dihydrofolate + proton + hydrogenphosphate | cytosol | 6.3.2.12 | 189423.5.299_11_19.peg or 189423.5.396_11_19.peg | -
DHFOR2: dihydrofolate reductase | 7,8-Dihydrofolate + Nicotinamide adenine dinucleotide phosphate <=> Folate + Nicotinamide adenine dinucleotide phosphate - reduced | cytosol | 1.5.1.3 | SP670_RS08205 | -
DHFR: Dihydrofolate Reductase | 7,8-Dihydrofolate + proton + Nicotinamide adenine dinucleotide phosphate - reduced <=> Nicotinamide adenine dinucleotide phosphate + 5,6,7,8-Tetrahydrofolate | cytosol | 1.5.1.3 | 189423.5.1748_12.peg | -
FPGS_tm: TetrahydrofolateL-glutamate gamma-ligase (ADP-forming) | ATP + L-glutamate + 5,6,7,8-Tetrahydrofolate => ADP + proton + hydrogenphosphate + Tetrahydrofolyl-[Glu](2) | cytosol | 6.3.2.17 | 189423.5.299_11_19.peg or 189423.5.396_11_19.peg | -
FTHFL: Formate-Tetrahydrofolate Ligase | ATP + Formate + 5,6,7,8-Tetrahydrofolate => 10-Formyltetrahydrofolate + ADP + hydrogenphosphate | cytosol | 6.3.2.17 | SP670_RS05190 | -
FPGS7: Folylpolyglutamate Synthetase (10Fthf) | 10-Formyltetrahydrofolate + ATP + 4 L-glutamate => 10-formyltetrahydrofolate-[Glu](5) + ADP + 3 Water + proton + hydrogenphosphate | cytosol | 6.3.2.17 | (SP670_RS01835 or SP670_RS01360) and (SP670_RS01360 or SP670_RS01835) | -
MTHFC: Methenyltetrahydrofolate Cyclohydrolase | Water + 5,10-Methenyltetrahydrofolate <=> 10-Formyltetrahydrofolate + proton | cytosol | 3.5.4.9 | SP670_RS05190 or (SP670_RS07435 and SP670_RS07435) | -
FOLD3: dihydropteroate synthase | 2-Amino-4-hydroxy-6-hydroxymethyl-7,8-dihydropteridine diphosphate + 4-Aminobenzoate => Dihydropteroate + Diphosphate | cytosol | 2.5.1.15 | 189423.5.395.peg | -
DAPMDH: Meso-diaminopimelate D-dehydrogenase | meso-2,6-Diaminoheptanedioate + Water + Nicotinamide adenine dinucleotide phosphate <=> proton + L-2-Amino-6-oxopimelate + Nicotinamide adenine dinucleotide phosphate - reduced + Ammonium | cytosol | 1.4.1.16 | 189423.5.2181.peg | -
DNTPPA: Dihydroneopterin triphosphate pyrophosphatase | 7,8-dihydroneopterin 3-triphosphate(4-) + Water => Dihydroneopterin monophosphate + proton + Diphosphate | cytosol | 3.6.1.- | - | -
DNMPPA: Dihydroneopterin monophosphate dephosphorylase | Dihydroneopterin monophosphate + Water => Dihydroneopterin + hydrogenphosphate | cytosol | 3.6.1.- | - | -
DHNPA: dihydroneopterin aldolase | Dihydroneopterin => 2-Amino-4-hydroxy-6-hydroxymethyl-7,8-dihydropteridine + glycolaldehyde | cytosol | 4.1.2.25 | 189423.5.398_7.peg | -
HPPK: 2-amino-4-hydroxy-6-hydroxymethyldihydropteridine diphosphokinase | 2-Amino-4-hydroxy-6-hydroxymethyl-7,8-dihydropteridine + ATP => 2-Amino-4-hydroxy-6-hydroxymethyl-7,8-dihydropteridine diphosphate + AMP + proton | cytosol | 2.7.6.3 | 189423.5.398_7.peg | -
FTHFCL: 5-Formethyltetrahydrofolate Cyclo-Ligase | 5-formyltetrahydrofolate(2-) + ATP => ADP + 5,10-Methenyltetrahydrofolate + hydrogenphosphate | cytosol | 6.3.3.2 | SP670_RS11370 | -
MTHFD: Methylenetetrahydrofolate Dehydrogenase (NADP) | 5,10-Methylenetetrahydrofolate + Nicotinamide adenine dinucleotide phosphate <=> 5,10-Methenyltetrahydrofolate + Nicotinamide adenine dinucleotide phosphate - reduced | cytosol | 1.5.1.5 | SP670_RS07435 and SP670_RS07435 | -
METFR: methylenetetrahydrofolate reductase NADPH2 | 5-Methyltetrahydrofolate + Nicotinamide adenine dinucleotide phosphate <=> 2 proton + 5,10-Methylenetetrahydrofolate + Nicotinamide adenine dinucleotide phosphate - reduced | cytosol | 1.5.1.20 | SP670_RS03250 | -
r0120: GTP 7, 8-8, 9-Dihydrolase | GTP + Water => Formamidopyrimidine nucleoside triphosphate | cytosol | 3.5.4.16 | SP670_RS01840 | -
r0775: Formamidopyrimidine Nucleoside Triphosphate 7, 8-8, 9-Dihydrolase | Formamidopyrimidine nucleoside triphosphate + Water => 2,5-Diaminopyrimidine nucleoside triphosphate + Formate + proton | cytosol | 3.5.4.16 | SP670_RS01840 | -
r0777: GTP 7, 8-8, 9-Dihydrolase | 2,5-Diaminopyrimidine nucleoside triphosphate => 2,5-Diamino-6-(5-triphosphoryl-3,4-trihydroxy-2-oxopentyl)- amino-4-oxopyrimidine | cytosol | 3.5.4.16 | SP670_RS01840 | -
r0708: 2-Amino-4-Hydroxy-6- (Erythro-1, 2, 3-Trihydroxypropyl) Dihydropteridine Triphosphate 7, 8-8, 9-Dihydrolase | 7,8-dihydroneopterin 3-triphosphate(4-) + Water => 2,5-Diamino-6-(5-triphosphoryl-3,4-trihydroxy-2-oxopentyl)- amino-4-oxopyrimidine | cytosol | 3.5.4.16 | SP670_RS01840 | -

Genes: 189423.5.773_22.peg, 189423.5.2003_21.peg, 189423.5.2181.peg, SP670_RS08205, 189423.5.1748_12.peg, 189423.5.299_11_19.peg, 189423.5.396_11_19.peg, 189423.5.398_7.peg, SP670_RS01830, 189423.5.395.peg, SP670_RS01835, SP670_RS01360, SP670_RS11370, SP670_RS05190, SP670_RS03250, SP670_RS07435, SP670_RS01840